One subsystem of bg11-EX_photon_e:5.41-13_a_sunrise_30Context_Model (extrevaro/e-merlin), a genome-scale metabolic model of an organism or community that the file does not name: 3 reactions and 2 genes.
The model file names no subsystems; reactions are grouped by the subsystem or pathway that their identifiers have in BiGG, VMH, KEGG or MetaCyc, so a group may be only a fragment of its pathway.

1. 2C-methyl-D-erythritol 2,4 cyclodiphosphate dehydratase
   NADPH + 2-C-methyl-D-erythritol 2,4-cyclodiphosphate → H2O + NADP+ + 1-hydroxy-2-methyl-2-(E)-butenyl 4-diphosphate  (cytosol)
   Genes: SGL_RS07775

2. 1-hydroxy-2-methyl-2-(E)-butenyl 4-diphosphate reductase (dmpp), EC 1.17.1.2
   H+ + NADPH + 1-hydroxy-2-methyl-2-(E)-butenyl 4-diphosphate → H2O + NADP+ + Dimethylallyl diphosphate  (cytosol)
   Genes: SGL_RS13250

3. 1-hydroxy-2-methyl-2-(E)-butenyl 4-diphosphate reductase (ipdp), EC 1.17.1.2
   H+ + NADPH + 1-hydroxy-2-methyl-2-(E)-butenyl 4-diphosphate → H2O + NADP+ + Isopentenyl diphosphate  (cytosol)
   Genes: SGL_RS13250

Genes: SGL_RS13250, SGL_RS07775

Subsystem: Terpenoid backbone biosynthesis